One subsystem of 1261065.4 (emmamglass/Gardnerella_Pangenome), a genome-scale metabolic model of Gardnerella vaginalis JCP8070: 8 reactions and 6 genes.
The model file names no subsystems; reactions are grouped by the subsystem or pathway that their identifiers have in BiGG, VMH, KEGG or MetaCyc, so a group may be only a fragment of its pathway.
Gene identifiers with a prefix, such as gvh:HMPREF9231_0649, appear to be sequence matches in KEGG and can belong to other species.

- Pantetheine + ATP <-> Phosphopantetheine + ADP + H+ in the cytosol. ATP:pantothenate 4'-phosphotransferase (EC 2.7.1.33, 2.7.1.34), encoded by gvh:HMPREF9231_0649.
- ATP + Phosphopantetheine -> Dephospho-CoA + PPi in the cytosol. Pantetheine-Phosphate Adenylyltransferase (EC 2.7.7.3), encoded by gvh:HMPREF9231_0402.
- ATP + Dephospho-CoA -> ADP + CoA + H+ in the cytosol. Dephospho-Coa Kinase (EC 2.7.1.24), encoded by gvh:HMPREF9231_0594.
- PAN + ATP <-> 4-phosphopantothenate + ADP + H+ in the cytosol. ATP:pantothenate 4'-phosphotransferase (EC 2.7.1.33), encoded by gvh:HMPREF9231_0649.
- N-Pantothenoylcysteine + ATP <-> (R)-4'-Phosphopantothenoyl-L-cysteine + ADP + H+ in the cytosol. ATP:pantothenate 4'-phosphotransferase (EC 2.7.1.33), encoded by gvh:HMPREF9231_0649.
- apo-ACP + CoA <-> Adenosine 3-5-bisphosphate + ACP in the cytosol. CoA:apo-[acyl-carrier-protein] pantetheinephosphotransferase (EC 2.7.8.-, 2.7.8.7), encoded by gvg:HMPREF0421_21225.
- 2 Pyruvate + H+ -> ALCTT + CO2 in the cytosol. Acetolactate Synthase (EC 2.2.1.6), encoded by gvg:HMPREF0421_20896.
- Pantoate + NADP <-> 2-Dehydropantoate + NADPH + H+ in the cytosol. (R)-Pantoate:NADP+ 2-oxidoreductase (EC 1.1.1.169), encoded by gva:HMPREF0424_1333.

Genes: gvh:HMPREF9231_0649, gvh:HMPREF9231_0402, gvh:HMPREF9231_0594, gvg:HMPREF0421_21225, gvg:HMPREF0421_20896, gva:HMPREF0424_1333

Subsystem: Pantothenate and CoA biosynthesis